Cardiolipin Biosynthesis CL(8:0/11:0/12:0/i-17:0) (SMP0226408)

Organism: Homo sapiens
Category: Metabolite Pathway / Metabolic

Summary
Cardiolipin (CL) is an important component of the inner mitochondrial membrane where it constitutes about 20% of the total lipid composition. It is essential for the optimal function of numerous enzymes that are involved in mitochondrial energy metabolism (Wikipedia). Cardiolipin biosynthesis occurs mainly in the mitochondria, but there also exists an alternative synthesis route for CDP-diacylglycerol that takes place in the endoplasmic reticulum. This second route may supplement this pathway. All membrane-localized enzymes are coloured dark green in the image. First, dihydroxyacetone phosphate (or glycerone phosphate) from glycolysis is used by the cytosolic enzyme glycerol-3-phosphate dehydrogenase [NAD(+)] to synthesize sn-glycerol 3-phosphate. Second, the mitochondrial outer membrane enzyme glycerol-3-phosphate acyltransferase esterifies an acyl-group to the sn-1 position of sn-glycerol 3-phosphate to form 1-acyl-sn-glycerol 3-phosphate (lysophosphatidic acid or LPA). Third, the enzyme 1-acyl-sn-glycerol-3-phosphate acyltransferase converts LPA into phosphatidic acid (PA or 1,2-diacyl-sn-glycerol 3-phosphate) by esterifying an acyl-group to the sn-2 position of the glycerol backbone. PA is then transferred to the inner mitochondrial membrane to continue cardiolipin synthesis. Fourth, magnesium-dependent phosphatidate cytidylyltransferase catalyzes the conversion of PA into CDP-diacylglycerol. Fifth, CDP-diacylglycerol--glycerol-3-phosphate 3-phosphatidyltransferase synthesizes phosphatidylglycerophosphate (PGP). Sixth, phosphatidylglycerophosphatase and protein-tyrosine phosphatase dephosphorylates PGP to form phosphatidylglycerol (PG). Last, cardiolipin synthase catalyzes the synthesis of cardiolipin by transferring a phosphatidyl group from a second CDP-diacylglycerol to PG. It requires a divalent metal cation cofactor.

Reactions among these elements
1. Dihydroxyacetone phosphate + NADH => Glycerol 3-phosphate + NAD; enzyme: Glycerol-3-phosphate dehydrogenase [NAD(+)], cytoplasmic (GPD1)
2. Octanoyl-CoA + Glycerol 3-phosphate => Coenzyme A + LysoPA(8:0/0:0); enzyme: Glycerol-3-phosphate acyltransferase (GPAM)

Proteins
Glycerol-3-phosphate dehydrogenase [NAD(+)], cytoplasmic (GPD1, P21695); 1-Acyl-sn-glycerol-3-phosphate acyltransferase epsilon (AGPAT5, Q9NUQ2); Phosphatidate cytidylyltransferase 2 (CDS2, O95674); CDP-diacylglycerol--glycerol-3-phosphate 3-phosphatidyltransferase, mitochondrial (PGS1, Q32NB8); Phosphatidylglycerophosphatase and protein-tyrosine phosphatase 1 (PTPMT1, Q8WUK0); Cardiolipin synthase (CRLS1, Q9UJA2); Glycerol-3-phosphate acyltransferase

Genes in the diagram
GPAM

Metabolites
Coenzyme A; Cytidine monophosphate; Cytidine triphosphate; Dihydroxyacetone phosphate; Glycerol 3-phosphate; Hydrogen Ion; LysoPA(8:0/0:0); NAD; NADH; Octanoyl-CoA; PG(16:0/16:0); Phosphate; Pyrophosphate; Undecanoyl-CoA; Water

References
PMID 16678169, PMID 21173190, PMID 22409430, PMID 16460752, PMID 24549054, PMID 7772607, PMID 14702039, PMID 17974005